Nucleotide Metabolism in an organism or community that the file does not name
Subsystem of JX_bin_29_pep (JianfengLiu1/Biohydrogen_GEMs_iMeta), a genome-scale metabolic model of an organism or community that the file does not name. It holds 14 reactions and 4 genes.
The model file names no subsystems; reactions are grouped by the subsystem or pathway that their identifiers have in BiGG, VMH, KEGG or MetaCyc, so a group may be only a fragment of its pathway.

- AMP + Inorganic triphosphate <-> ADP + Diphosphate in the cytosol. Adenylate kinase (Inorganic triphosphate) (EC 2.7.4.3), encoded by JX_bin_29_GM000377.
- AMP + Inorganic triphosphate <-> ADP + Diphosphate in the cytosol. Adenylate kinase (Inorganic triphosphate), encoded by JX_bin_29_GM000377.
- Cytidine + DTTP <-> CMP + DTDP + H+ in the cytosol. DTTP cytidine 5'-phosphotransferase, no gene assigned.
- ATP + Deoxyadenosine -> ADP + DAMP + H+ in the cytosol. Deoxyadenosine kinase, no gene assigned.
- Deoxyuridine + Phosphate <-> 2-Deoxy-D-ribose 1-phosphate + Uracil in the cytosol. Deoxyuridine phosphorylase, encoded by JX_bin_29_GM000196 or JX_bin_29_GM000543.
- Deoxyadenosine + Phosphate <-> 2-Deoxy-D-ribose 1-phosphate + Adenine in the cytosol. Purine-nucleoside phosphorylase (Deoxyadenosine), encoded by JX_bin_29_GM000196.
- Deoxyguanosine + Phosphate <-> 2-Deoxy-D-ribose 1-phosphate + Guanine in the cytosol. Purine-nucleoside phosphorylase (Deoxyguanosine), encoded by JX_bin_29_GM000196.
- Deoxyinosine + Phosphate <-> 2-Deoxy-D-ribose 1-phosphate + Hypoxanthine in the cytosol. Purine-nucleoside phosphorylase (Deoxyinosine), encoded by JX_bin_29_GM000196.
- Inosine + Phosphate <-> Hypoxanthine + Alpha-D-Ribose 1-phosphate in the cytosol. Purine-nucleoside phosphorylase (Inosine), encoded by JX_bin_29_GM000196.
- Adenosine + Phosphate <-> Adenine + Alpha-D-Ribose 1-phosphate in the cytosol. Purine-nucleoside phosphorylase (Adenosine), encoded by JX_bin_29_GM000196.
- Phosphate + Xanthosine <-> Alpha-D-Ribose 1-phosphate + Xanthine in the cytosol. Purine-nucleoside phosphorylase (Xanthosine), encoded by JX_bin_29_GM000196.
- Cytidine + Phosphate <-> Cytosine + Alpha-D-Ribose 1-phosphate in the cytosol. Pyrimidine-nucleoside phosphorylase (cytosine), encoded by JX_bin_29_GM000543.
- Phosphate + Uridine -> Alpha-D-Ribose 1-phosphate + Uracil in the cytosol. Pyrimidine-nucleoside phosphorylase (uracil), encoded by JX_bin_29_GM000543.
- Cytidine + ITP -> CMP + IDP + H+ in the cytosol. ITP cytidine 5'-phosphotransferase, encoded by JX_bin_29_GM000876.